Glycine and Serine Metabolism in Achromobacter xylosoxidans
Subsystem of Achromobacter xylosoxidans GCF_001707485.1 (cristalzucsd/Achromobacter_xylosoxidans), a genome-scale metabolic model of Achromobacter xylosoxidans. It holds 18 reactions and 33 genes.
The model file names no subsystems; reactions are grouped by the subsystem or pathway that their identifiers have in BiGG, VMH, KEGG or MetaCyc, so a group may be only a fragment of its pathway.

1. (S)-alpha-hydroxyglutarate dehydrogenase (AHGDx), EC 1.1.1.272, 1.1.1.399
   Nicotinamide adenine dinucleotide + (S)-2-Hydroxyglutarate ⇌ 2-Oxoglutarate + H+ + Nicotinamide adenine dinucleotide - reduced  (cytoplasm)
   Genes: G_WP_049070930__46__1 [WP_049070930.1]

2. (R)-alpha-hydroxyglutarate dehydrogenase (ARHGDx)
   Nicotinamide adenine dinucleotide + (R)-2-Hydroxyglutarate ⇌ 2-Oxoglutarate + H+ + Nicotinamide adenine dinucleotide - reduced  (cytoplasm)
   Genes: G_WP_049070930__46__1 [WP_049070930.1]

3. Phospho-L-serine phosphatase (periplasmic) (PSP_Lpp), EC 3.1.3.3
   H2O + O-Phospho-L-serine → L-Serine + Phosphate  (periplasm)
   Genes: G_WP_049071542__46__1 [WP_049071542.1] or G_WP_063581987__46__1 [WP_063581987.1] or G_WP_068950306__46__1 [WP_068950306.1]

4. N-methyltryptophan oxidase (MTRPOX), EC 1.5.3.2
   O2 + N-Methyltryptophan + H2O → Formaldehyde + L-Tryptophan + Hydrogen peroxide  (cytoplasm)
   Genes: G_WP_068951760__46__1 [WP_068951760.1] or G_WP_059268740__46__1 [WP_059268740.1] or G_WP_049072434__46__1 [WP_049072434.1] or G_WP_054418102__46__1 [WP_054418102.1]

5. Phosphoglycerate dehydrogenase (PGCD), EC 1.1.1.95
   3-Phospho-D-glycerate + Nicotinamide adenine dinucleotide → H+ + Nicotinamide adenine dinucleotide - reduced + 3-Phosphohydroxypyruvate  (cytoplasm)
   Genes: G_WP_068950209__46__1 [WP_068950209.1] or G_WP_054419330__46__1 [WP_054419330.1] or G_WP_068952350__46__1 [WP_068952350.1] or G_WP_049070930__46__1 [WP_049070930.1] or G_WP_068953034__46__1 [WP_068953034.1] or G_WP_068953221__46__1 [WP_068953221.1] or G_WP_068953229__46__1 [WP_068953229.1] or G_WP_068953229__46__1 [WP_068953229.1] or G_WP_059273001__46__1 [WP_059273001.1] or G_WP_068950819__46__1 [WP_068950819.1] or G_WP_049073080__46__1 [WP_049073080.1] or G_WP_059271563__46__1 [WP_059271563.1]

6. Phosphoserine transaminase (PSERT), EC 2.6.1.52
   L-Glutamate + 3-Phosphohydroxypyruvate → 2-Oxoglutarate + O-Phospho-L-serine  (cytoplasm)
   Genes: G_WP_068950465__46__1 [WP_068950465.1]

7. Phosphoserine phosphatase (L-serine) (PSP_L), EC 3.1.3.3
   O-Phospho-L-serine + H2O → L-Serine + Phosphate  (cytoplasm)
   Genes: G_WP_049071542__46__1 [WP_049071542.1] or G_WP_063581987__46__1 [WP_063581987.1] or G_WP_068950306__46__1 [WP_068950306.1]

8. L-serine deaminase (SERD_L), EC 4.3.1.15, 4.3.1.19, 4.3.1.17
   L-Serine → Ammonium + Pyruvate  (cytoplasm)
   Genes: G_WP_049071842__46__1 [WP_049071842.1] or G_WP_020924538__46__1 [WP_020924538.1]

9. L-serine dehydrogenase (LSERDHr), EC 1.1.1.276
   L-Serine + Nicotinamide adenine dinucleotide phosphate ⇌ H+ + 2-Aminomalonate semialdehyde + Nicotinamide adenine dinucleotide phosphate - reduced  (cytoplasm)
   Genes: G_WP_059272265__46__1 [WP_059272265.1]

10. D-serine dehydrogenase (DSERDHr)
   Nicotinamide adenine dinucleotide phosphate + D-Serine ⇌ H+ + 2-Aminomalonate semialdehyde + Nicotinamide adenine dinucleotide phosphate - reduced  (cytoplasm)
   Genes: G_WP_049070847__46__1 [WP_049070847.1]

11. Glycine hydroxymethyltransferase, reversible (GHMT2r), EC 2.1.2.1
   L-Serine + 5,6,7,8-Tetrahydrofolate ⇌ 5,10-Methylenetetrahydrofolate + H2O + Glycine  (cytoplasm)
   Genes: G_WP_049071180__46__1 [WP_049071180.1] or G_WP_049071180__46__1 [WP_049071180.1]

12. 4-hydroxy-L-threonine aldolase (4HTHRA)
   4-Hydroxy-L-threonine ⇌ Glycine + Glycolaldehyde  (cytoplasm)
   Genes: G_WP_059269543__46__1 [WP_059269543.1]

13. Glycine C-acetyltransferase (GLYAT), EC 2.3.1.29, 2.3.1.37
   Acetyl-CoA + Glycine ⇌ L-2-Amino-3-oxobutanoate + Coenzyme A  (cytoplasm)
   Genes: G_WP_068950399__46__1 [WP_068950399.1]

14. D-serine deaminase (SERD_D), EC 4.3.1.18
   D-Serine → Ammonium + Pyruvate  (cytoplasm)
   Genes: G_WP_068951627__46__1 [WP_068951627.1] or G_WP_068950822__46__1 [WP_068950822.1]

15. S-2-hydroxyglutarate oxidase (SHGO)
   O2 + (S)-2-Hydroxyglutarate → 2-Oxoglutarate + Hydrogen peroxide  (cytoplasm)
   Genes: G_WP_059269379__46__1 [WP_059269379.1]

16. Sarcosine oxidase (SARCOX), EC 1.5.3.1
   O2 + H2O + Sarcosine → Formaldehyde + Glycine + Hydrogen peroxide  (cytoplasm)
   Genes: G_WP_068951758__46__1 [WP_068951758.1] or G_WP_068950210__46__1 [WP_068950210.1]

17. L-threonine dehydrogenase (THRD), EC 1.1.1.103
   L-Threonine + Nicotinamide adenine dinucleotide → H+ + L-2-Amino-3-oxobutanoate + Nicotinamide adenine dinucleotide - reduced  (cytoplasm)
   Genes: G_WP_049075429__46__1 [WP_049075429.1]

18. Glycerate kinase (GLYCK2), EC 2.7.1.31, 2.7.1.165
   ATP + (R)-Glycerate → D-Glycerate 2-phosphate + H+ + ADP  (cytoplasm)
   Genes: G_WP_068952612__46__1 [WP_068952612.1]